One subsystem of EMBL GEMs Cellulosimicrobium cellulans JZ5, a genome-scale metabolic model of Cellulosimicrobium cellulans JZ5: 3 reactions and 5 genes.
The model file names no subsystems; reactions are grouped by the subsystem or pathway that their identifiers have in BiGG, VMH, KEGG or MetaCyc, so a group may be only a fragment of its pathway.

- L-Alanine + H2O + NAD+ -> H+ + NADH + Ammonium + Pyruvate in the cytosol. L-alanine dehydrogenase (EC 1.4.1.1), encoded by WP_069385863.1.
- Glyceraldehyde 3-phosphate + L-Glutamine + Alpha-D-Ribose 5-phosphate -> L-Glutamate + H+ + 3 H2O + Phosphate + Pyridoxal 5'-phosphate in the cytosol. Pyridoxal-5-phosphate synthase, encoded by WP_069386408.1 and WP_069386423.1.
- N2-Acetyl-L-ornithine + L-Glutamate <-> N-Acetyl-L-glutamate + Ornithine in the cytosol. Ornithine transacetylase (EC 2.3.1.35), encoded by WP_069387197.1 or WP_083259563.1.

Subsystem: Amino Acid Metabolism